AGORA2 Staphylococcus aureus M1373: Nucleotide interconversion
Organism: Staphylococcus aureus M1373
67 reactions and 30 genes.

1. 2,3-Cyclic UMP 3-nucleotidohydrolase, EC 3.1.4.16
   2,3-cyclic UMP(1-) + H2O -> 3-UMP(2-) + H+  (cytosol)
   Genes: U91_RS11390 or U91_RS07205

2. 2,3-Cyclic CMP 3-nucleotidohydrolase, EC 3.1.4.16
   2,3-Cyclic CMP + H2O -> 3-cmp + H+  (cytosol)
   Genes: U91_RS07205 or U91_RS11390

3. 2,3-Cyclic AMP 3-nucleotidohydrolase, EC 3.1.4.16
   2,3-Cyclic AMP + H2O -> 3-AMP(2-) + H+  (cytosol)
   Genes: U91_RS07205 or U91_RS11390

4. 2,3-Cyclic GMP 3-nucleotidohydrolase, EC 3.1.4.16
   2,3-Cyclic GMP + H2O -> 3-GMP + H+  (cytosol)
   Genes: U91_RS11390 or U91_RS07205

5. Adenylate Kinase, EC 2.7.4.3
   AMP + ATP <-> 2 ADP  (cytosol)
   Genes: 1158491.3.18_17.peg

6. adenylate kinase (Inorganic triphosphate), EC 2.7.4.3
   AMP + triphosphate(5-) <-> ADP + Diphosphate  (cytosol)
   Genes: U91_RS04170

7. Adentylate Kinase (GTP), EC 2.7.4.10, 2.7.4.4
   AMP + GTP <-> ADP + GDP  (cytosol)
   Genes: 1158491.3.18_17.peg

8. Adenylate Cyclase, EC 4.6.1.1
   ATP -> 3,5-cyclic AMP(1-) + Diphosphate  (cytosol)
   Genes: U91_RS11290 or U91_RS11290

9. ADPribose Diphosphatase, EC 3.6.1.13
   ADPribose + H2O -> AMP + 2 H+ + alpha-D-Ribose 5-phosphate  (cytosol)
   Genes: U91_RS13985

10. 3, 5-Bisphosphate Nucleotidase, EC 3.1.3.7, 3.1.3.97
   H2O + adenosine 3,5-bismonophosphate(4-) -> AMP + phosphate  (cytosol)

11. ATPcytidine 5-Phosphotransferase, EC 2.7.1.213, 2.7.1.48
   ATP + Cytidine -> ADP + CMP + H+  (cytosol)
   Genes: U91_RS14535

12. cytidine kinase (GTP), EC 2.7.1.213, 2.7.1.48
   Cytidine + GTP -> CMP + GDP + H+  (cytosol)
   Genes: U91_RS14535

13. Cytidylate Kinase (CMP), EC 2.7.4.14, 2.7.4.25
   ATP + CMP <-> ADP + CDP  (cytosol)
   Genes: U91_RS13615

14. adenylate kinase (CTP)
   AMP + CTP <-> ADP + CDP  (cytosol)
   Genes: 1158491.3.18_17.peg

15. Nucleoside-Diphosphate Kinase (ATP:CDP), EC 2.7.4.6
   ATP + CDP <-> ADP + CTP  (cytosol)
   Genes: U91_RS13575

16. ribonucleoside-triphosphate reductase (CTP), EC 1.17.4.2
   CTP + Reduced thioredoxin -> dCTP + H2O + Oxidized thioredoxin  (cytosol)
   Genes: U91_RS06085

17. adenylate kinase (dCTP)
   AMP + dCTP <-> ADP + dCDP  (cytosol)
   Genes: 1158491.3.18_17.peg

18. Cytidylate Kinase (dCMP), EC 2.7.4.13, 2.7.4.14, 2.7.4.25
   ATP + dCMP <-> ADP + dCDP  (cytosol)
   Genes: U91_RS13615

19. Nucleoside-Diphosphate Kinase (ATP:dCDP), EC 2.7.4.6
   ATP + dCDP <-> ADP + dCTP  (cytosol)
   Genes: U91_RS13575

20. Ribonucleoside-Diphosphate Reductase (CDP), EC 1.17.4.1
   CDP + Reduced thioredoxin -> dCDP + H2O + Oxidized thioredoxin  (cytosol)
   Genes: U91_RS10060 and U91_RS10065 and U91_RS10055

21. Deoxyuridine Kinase (ATP:Deoxyuridine), EC 2.7.1.145, 2.7.1.21
   ATP + Deoxyuridine -> ADP + dUMP + H+  (cytosol)
   Genes: U91_RS17240

22. Thymidylate Synthase, EC 2.1.1.45
   dUMP + 5,10-Methylenetetrahydrofolate -> 7,8-Dihydrofolate + dTMP  (cytosol)
   Genes: 1158491.3.1856_20.peg

23. DTMP Kinase, EC 2.7.4.12, 2.7.4.13, 2.7.4.9
   ATP + dTMP -> ADP + dTDP  (cytosol)
   Genes: U91_RS08760

24. adenylate kinase (dTTP)
   AMP + dTTP <-> ADP + dTDP  (cytosol)
   Genes: 1158491.3.18_17.peg

25. Nucleoside-Diphosphate Kinase (ATP:dTDP), EC 2.7.4.6
   ATP + dTDP <-> ADP + dTTP  (cytosol)
   Genes: U91_RS13575

26. Deoxyuridine Phosphorylase, EC 2.4.2.1, 2.4.2.2, 2.4.2.3, 2.4.2.4
   Deoxyuridine + phosphate <-> 2-Deoxy-D-ribose 1-phosphate + uracil  (cytosol)
   Genes: (U91_RS07160 or U91_RS17335) or U91_RS17325

27. Inosine hydrolase, EC 3.2.2.8
   H2O + Inosine -> Hypoxanthine + D-ribose  (cytosol)
   Genes: U91_RS07685

28. Nucleoside-Diphosphate Kinase (ATP:GDP), EC 2.7.4.6
   ATP + GDP <-> ADP + GTP  (cytosol)
   Genes: U91_RS13575

29. Nucleoside-Diphosphate Kinase (ATP:UDP), EC 2.7.4.6
   ATP + UDP <-> ADP + UTP  (cytosol)
   Genes: 1158491.3.1897_16.peg

30. CTP Synthase (NH3), EC 6.3.4.2
   ATP + Ammonium + UTP -> ADP + CTP + 2 H+ + phosphate  (cytosol)
   Genes: U91_RS17280

31. UTPcytidine 5-phosphotransferase, EC 2.7.1.48
   Cytidine + UTP -> CMP + H+ + UDP  (cytosol)
   Genes: U91_RS14535

32. ribonucleoside-triphosphate reductase (UTP), EC 1.17.4.2
   Reduced thioredoxin + UTP -> dUTP + H2O + Oxidized thioredoxin  (cytosol)
   Genes: U91_RS06085

33. adenylate kinase (dUTP)
   AMP + dUTP <-> ADP + dUDP  (cytosol)
   Genes: 1158491.3.18_17.peg

34. Nucleoside-Diphosphate Kinase (ATP:dUDP), EC 2.7.4.6
   ATP + dUDP <-> ADP + dUTP  (cytosol)
   Genes: U91_RS13575

35. Uridine triphosphate:AMP phosphotransferase, EC 2.7.4.10
   AMP + UTP <-> ADP + UDP  (cytosol)
   Genes: 1158491.3.18_17.peg

36. 5-Nucleotidase (AMP), EC 3.1.3.5
   AMP + H2O -> Adenosine + phosphate  (cytosol)
   Genes: U91_RS06685

37. Purine-Nucleoside Phosphorylase (Adenosine), EC 2.4.2.1
   Adenosine + phosphate <-> Adenine + alpha-D-Ribose 1-phosphate  (cytosol)
   Genes: U91_RS07160 or U91_RS17335

38. Purine-Nucleoside Phosphorylase (Xanthosine), EC 2.4.2.-, 2.4.2.1
   phosphate + xanthosine <-> alpha-D-Ribose 1-phosphate + Xanthine  (cytosol)
   Genes: U91_RS07160 or U91_RS17335

39. Ribonucleoside-Diphosphate Reductase (ADP), EC 1.17.4.1
   ADP + Reduced thioredoxin -> dADP + H2O + Oxidized thioredoxin  (cytosol)
   Genes: U91_RS10060 and U91_RS10065 and U91_RS10055

40. adenylate kinase (dATP)
   AMP + dATP <-> ADP + dADP  (cytosol)
   Genes: 1158491.3.18_17.peg

41. guanylate kinase (GMPdATP), EC 2.7.4.8
   dATP + GMP <-> dADP + GDP  (cytosol)
   Genes: U91_RS12300

42. Nucleoside-Diphosphate Kinase (ATP:dADP), EC 2.7.4.6
   ATP + dADP <-> ADP + dATP  (cytosol)
   Genes: U91_RS13575

43. ATP:AMP Phosphotransferase Ec:2.7.4.11
   ATP + dAMP(2-) <-> ADP + dADP  (cytosol)
   Genes: U91_RS04170

44. Ribonucleoside-Diphosphate Reductase (GDP), EC 1.17.4.1
   GDP + Reduced thioredoxin -> dGDP + H2O + Oxidized thioredoxin  (cytosol)
   Genes: U91_RS10065 and U91_RS10055 and U91_RS10060

45. adenylate kinase (dGTP)
   AMP + dGTP <-> ADP + dGDP  (cytosol)
   Genes: 1158491.3.18_17.peg

46. Deoxyguanylate Kinase (dGMP:ATP), EC 2.7.4.12, 2.7.4.13, 2.7.4.8
   ATP + dGMP <-> ADP + dGDP  (cytosol)
   Genes: U91_RS12300

47. Nucleoside-Diphosphate Kinase (ATP:dGDP), EC 2.7.4.6
   ATP + dGDP <-> ADP + dGTP  (cytosol)
   Genes: U91_RS13575

48. Ribonucleoside-Diphosphate Reductase (UDP), EC 1.17.4.1
   Reduced thioredoxin + UDP -> dUDP + H2O + Oxidized thioredoxin  (cytosol)
   Genes: U91_RS10055 and U91_RS10065 and U91_RS10060

49. ribonucleoside-triphosphate reductase (ATP), EC 1.17.4.2
   ATP + Reduced thioredoxin -> dATP + H2O + Oxidized thioredoxin  (cytosol)
   Genes: U91_RS06085

50. ribonucleoside-triphosphate reductase (GTP), EC 1.17.4.2
   GTP + Reduced thioredoxin -> dGTP + H2O + Oxidized thioredoxin  (cytosol)
   Genes: U91_RS06085

51. Thymidine Kinase (ATP:Thymidine), EC 2.7.1.145, 2.7.1.21
   ATP + Thymidine -> ADP + dTMP + H+  (cytosol)
   Genes: U91_RS17240

52. uridylate kinase (UMP), EC 2.7.4.22
   ATP + UMP -> ADP + UDP  (cytosol)

53. Adenylosuccinate Synthase, EC 6.3.4.4
   L-aspartate + GTP + IMP -> N6-(1,2-Dicarboxyethyl)-AMP + GDP + 2 H+ + phosphate  (cytosol)
   Genes: 1158491.3.516.peg

54. ITPcytidine 5-phosphotransferase, EC 2.7.4.14
   Cytidine + ITP(3-) -> CMP + H+ + IDP(3-)  (cytosol)
   Genes: U91_RS13615

55. Nucleoside-Diphosphate Kinase (ATP:IDP), EC 2.7.4.6
   ATP + IDP(3-) <-> ADP + ITP(3-)  (cytosol)
   Genes: U91_RS13575

56. Deoxyadenosine Kinase, EC 2.7.1.145, 2.7.1.74, 2.7.1.76
   ATP + 2-deoxyadenosine -> ADP + dAMP(2-) + H+  (cytosol)
   Genes: (U91_RS09210 or U91_RS09205) and (U91_RS09210 or U91_RS09205)

57. 5-Nucleotidase (dAMP), EC 3.1.3.5, 3.1.3.89
   dAMP(2-) + H2O -> 2-deoxyadenosine + phosphate  (cytosol)
   Genes: U91_RS06685

58. Guanylate Kinase (GMP:ATP), EC 2.7.4.8
   ATP + GMP <-> ADP + GDP  (cytosol)
   Genes: U91_RS12300

59. GMP Reductase, EC 1.7.1.7
   GMP + 2 H+ + NADPH -> IMP + NADP+ + Ammonium  (cytosol)
   Genes: 1158491.3.1769.peg

60. IMP Dehydrogenase, EC 1.1.1.205
   H2O + IMP + NAD+ -> H+ + NADH + Xanthosine 5-phosphate  (cytosol)
   Genes: 1158491.3.873_21.peg

61. GMP Synthase, EC 6.3.5.2
   ATP + L-glutamine + H2O + Xanthosine 5-phosphate -> AMP + L-glutamate + GMP + 2 H+ + Diphosphate  (cytosol)
   Genes: 1158491.3.872_17.peg

62. 5-Nucleotidase (GMP), EC 3.1.3.5
   GMP + H2O -> Guanosine + phosphate  (cytosol)
   Genes: U91_RS06685

63. Guanosine ribohydrolase, EC 3.2.2.1
   Guanosine + H2O -> Guanine + D-ribose  (cytosol)
   Genes: U91_RS07685

64. 5-Nucleotidase (XMP), EC 3.1.3.5
   H2O + Xanthosine 5-phosphate -> phosphate + xanthosine  (cytosol)
   Genes: U91_RS06685

65. Xanthosine hydrolase, EC 3.2.2.8
   H2O + xanthosine -> D-ribose + Xanthine  (cytosol)
   Genes: U91_RS07685

66. 5-Nucleotidase (dGMP), EC 3.1.3.5, 3.1.3.89
   dGMP + H2O -> Deoxyguanosine + phosphate  (cytosol)
   Genes: U91_RS06685

67. ATP:Deoxyguanosine 5-Phosphotransferase, EC 2.7.1.113
   ATP + Deoxyguanosine -> ADP + dGMP + H+  (cytosol)
   Genes: (U91_RS09205 or U91_RS09210) and (U91_RS09205 or U91_RS09210)

Genes: U91_RS11390, U91_RS07205, 1158491.3.18_17.peg, U91_RS04170, U91_RS11290, U91_RS13985, 1158491.3.516.peg, U91_RS17280, U91_RS14535, U91_RS13615, U91_RS09210, U91_RS09205, U91_RS12300, U91_RS08760, U91_RS17240, U91_RS07160, U91_RS17335, U91_RS17325, 1158491.3.1769.peg, 1158491.3.872_17.peg, U91_RS07685, 1158491.3.873_21.peg, U91_RS13575, 1158491.3.1897_16.peg, U91_RS06685, U91_RS10060, U91_RS10065, U91_RS10055, U91_RS06085, 1158491.3.1856_20.peg